AGORA2 Salmonella enterica subsp enterica serovar Typhi str ST0208: Taurine and hypotaurine metabolism
Organism: Salmonella enterica subsp enterica serovar Typhi str ST0208
3 reactions and 8 genes.

1. 3-Sulfoalanine Carboxy-Lyase, EC 4.1.1.15, 4.1.1.29
   L-cysteate(1-) + H+ → CO2 + Taurine  (cytosol)
   Genes: WP_000978690.1 or WP_001278580.1
   Rhea 25224; KEGG R01682; MetaNetX MNXR101032

2. L-arginine:taurine amidinotransferase
   L-arginine + Taurine ⇌ Ornithine + Taurocyamine  (cytosol)
   Genes: Y3W_RS0103115 or Y3W_RS0121975 or WP_001072436.1 or WP_000130175.1 or Y3W_RS0111385

3. Hypotaurine:NAD+ Oxidoreductase
   H2O + Hypotaurine + NAD+ ⇌ H+ + NADH + Taurine  (cytosol)
   Genes: WP_000160779.1
   MetaNetX MNXR105333

Genes: WP_000978690.1, WP_001278580.1, Y3W_RS0103115, Y3W_RS0121975, WP_001072436.1, WP_000130175.1, Y3W_RS0111385, WP_000160779.1